AGORA2 Klebsiella pneumoniae subsp pneumoniae KpQ3: Reactions with no subsystem
Organism: Klebsiella pneumoniae subsp pneumoniae KpQ3
1 reaction.

1. bio1
   0.0030965 10-Formyltetrahydrofolate + 0.0030965 2-Demethylmenaquinone 8 + 0.0030965 5-Methyltetrahydrofolate + 0.0030965 acyl carrier protein + 0.025011 Peptidoglycan polymer (n subunits) + 0.0030965 Adenosylcobalamin + 0.42793 L-alanine + 0.0030965 S-Adenosyl-L-methionine + 0.2467 L-arginine + 0.20083 L-asparagine + 0.20083 L-aspartate + 40.1102 ATP + 0.0030965 calcium(2+) + 0.0030965 Chloride + 0.010648 cardiolipin (tetraoctadecanoyl, n-C18:0) + 0.010648 cardiolipin (14-methyl-hexadecanoyl, anteiso-C17) + 0.010648 cardiolipin (15-methyl-hexadecanoyl, iso-C17) + 0.0030965 CoA + 0.0030965 Co2+ + 0.025011 core oligosaccharide lipid A + 0.084104 CTP + 0.0030965 Cu2+ + 0.076147 L-cysteine + 0.013488 dATP + 0.01855 dCTP + 0.01855 dGTP + DNA replication + 0.02504 dTDP-L-rhamnose + 0.013488 dTTP + 0.0030965 FAD + 0.0030965 Fe2+ + 0.0030965 Fe3+ + 0.21909 L-glutamine + 0.21909 L-glutamate + 0.50987 Glycine + 0.0030965 Reduced glutathione + 0.13541 GTP + 35.5403 H2O + 0.079264 L-histidine + 0.2418 L-isoleucine + 0.0030965 potassium + 0.02504 KDO(2)-lipid IV(A) with laurate + 0.37539 L-leucine + 0.28544 L-lysine + 0.1278 L-methionine + 0.0030965 magnesium + 0.0030965 Mn2+ + 0.0030965 Menaquinone 8 + 0.0030965 NAD+ + 0.0030965 NADP+ + 0.010648 phosphatidylethanolamine (dioctadecanoyl, n-C18:0) + 0.010648 Phosphatidylethanolamine (14-methyl-hexadecanoyl, anteiso-C17) + 0.010648 Phosphatidylethanolamine (15-methyl-hexadecanoyl, iso-C17) + 0.010648 Phosphatidylglycerol (dioctadecanoyl, n-C18:0) + 0.010648 Phosphatidylglycerol (14-methyl-hexadecanoyl, anteiso-C17) + 0.010648 Phosphatidylglycerol (15-methyl-hexadecanoyl, iso-C17) + 0.15452 L-phenylalanine + 0.0030965 Protoheme + 0.18435 L-proline + Protein biosynthesis + 0.0030965 Putrescine + 0.0030965 Pyridoxal 5-phosphate + 0.0030965 Ubiquinone-8 + 0.0030965 Riboflavin + RNA transcription + 0.17946 L-serine + 0.0030965 Siroheme + 0.0030965 sulfate + 0.0030965 Spermidine + 0.0030965 5,6,7,8-Tetrahydrofolate + 0.0030965 Thiamine diphosphate + 0.21107 L-threonine + 0.047202 L-tryptophan + 0.12068 L-tyrosine + 0.025011 Undecaprenyl diphosphate + 0.090832 UTP + 0.35223 L-valine + 0.0030965 Zinc -> 0.025011 Peptidoglycan polymer (n-1 subunits) + 40 ADP + 0.0030965 apoprotein + Produced biomass + 0.0030965 Cobinamide + 0.0030965 5,6-Dimethylbenzimidazole + 40 H+ + 39.9969 phosphate + 0.4846 Diphosphate  (cytoplasm)